Benzoate degradation in Cystobacter fuscus
Subsystem of Cystobacter fuscus strain DSM 52655 (danielriosgarza/state_of_the_art_gapfilling), a genome-scale metabolic model of Cystobacter fuscus. It holds 3 reactions and 4 genes.
The model file names no subsystems; reactions are grouped by the subsystem or pathway that their identifiers have in BiGG, VMH, KEGG or MetaCyc, so a group may be only a fragment of its pathway.

1. (S)-3-Hydroxybutanoyl-CoA:NADP+ oxidoreductase (rxn01452_c), EC 1.1.1.157
   NADP + (S)-3-Hydroxybutyryl-CoA <=> NADPH + H+ + Acetoacetyl-CoA  (cytosol)
   Genes: 43_._3_._peg_._5363

2. 4-Carboxymuconolactone carboxy-lyase (rxn02483_c), EC 4.1.1.44
   H+ + 4-Carboxymuconolactone => CO2 + 3-oxoadipate-enol-lactone  (cytosol)
   Genes: 43_._3_._peg_._5588

3. 4-Carboxymethylbut-3-en-4-olide enol-lactonohydrolase (rxn02144_c), EC 3.1.1.24
   H2O + 3-oxoadipate-enol-lactone => H+ + 3-Oxoadipate  (cytosol)
   Genes: 43_._3_._peg_._3230 or 43_._3_._peg_._5772

Genes: 43_._3_._peg_._5363, 43_._3_._peg_._5588, 43_._3_._peg_._3230, 43_._3_._peg_._5772